# Fatty acid metabolism - Sphingopyxis sp. BSN-002
KEGG pathway spbs01212
Organism: Sphingopyxis sp. BSN-002 (Prokaryotes > Bacteria > Alphaproteobacteria > Sphingopyxis)
The steps and any description are KEGG's general ones. This genome's genes are matched to them by orthology.
Class: Pathway map

## Fatty acid biosynthesis, elongation (module M00083, complete in this genome)
(1) Acetyl-[acyl-carrier protein] + Malonyl-[acyl-carrier protein] => Acetoacetyl-[acp]. Acetyl-[acyl-carrier protein] + Malonyl-[acyl-carrier protein] <=> Acetoacetyl-[acp] + CO2 + Acyl-carrier protein (R04355, EC 2.3.1.179). Catalysed by 3-oxoacyl-[acyl-carrier-protein] synthase II: fabF (L7H23_17860).
(2) Acetoacetyl-[acp] => (3R)-3-Hydroxybutanoyl-[acyl-carrier protein]. (3R)-3-Hydroxybutanoyl-[acyl-carrier protein] + NADP+ <=> Acetoacetyl-[acp] + NADPH + H+ (R04533, EC 1.1.1.100). Catalysed by 3-oxoacyl-[acyl-carrier protein] reductase: L7H23_03435, fabG (L7H23_05985), L7H23_09760, L7H23_10975, L7H23_11235, L7H23_13345, L7H23_14005, L7H23_14885, L7H23_16380.
(3) (3R)-3-Hydroxybutanoyl-[acyl-carrier protein] => But-2-enoyl-[acyl-carrier protein]. (3R)-3-Hydroxybutanoyl-[acyl-carrier protein] <=> But-2-enoyl-[acyl-carrier protein] + H2O (R04428, EC 4.2.1.59). Catalysed by 3-hydroxyacyl-[acyl-carrier-protein] dehydratase: fabZ (L7H23_06290).
(4) But-2-enoyl-[acyl-carrier protein] => Butyryl-[acp]. Butyryl-[acp] + NAD+ <=> But-2-enoyl-[acyl-carrier protein] + NADH + H+ (R04429, EC 1.3.1.9). Catalysed by enoyl-[acyl-carrier protein] reductase I: fabI (L7H23_17280); enoyl-[acyl-carrier protein] reductase II: L7H23_06680. Alternatively: Butyryl-[acp] + NADP+ <=> But-2-enoyl-[acyl-carrier protein] + NADPH + H+ (R04430, EC 1.3.1.10). Catalysed by enoyl-[acyl-carrier protein] reductase I: fabI.
(5) Butyryl-[acp] + Malonyl-[acyl-carrier protein] => 3-Oxohexanoyl-[acp]. Butyryl-[acp] + Malonyl-[acyl-carrier protein] <=> 3-Oxohexanoyl-[acp] + CO2 + Acyl-carrier protein (R04952, EC 2.3.1.179). Catalysed by 3-oxoacyl-[acyl-carrier-protein] synthase II: fabF.
(6) 3-Oxohexanoyl-[acp] => (3R)-3-Hydroxyhexanoyl-[acyl-carrier protein]. (3R)-3-Hydroxyhexanoyl-[acyl-carrier protein] + NADP+ <=> 3-Oxohexanoyl-[acp] + NADPH + H+ (R04953, EC 1.1.1.100). Catalysed by 3-oxoacyl-[acyl-carrier protein] reductase: L7H23_03435, fabG, L7H23_09760, L7H23_10975, L7H23_11235, L7H23_13345, L7H23_14005, L7H23_14885, L7H23_16380.
(7) (3R)-3-Hydroxyhexanoyl-[acyl-carrier protein] => trans-Hex-2-enoyl-[acp]. (3R)-3-Hydroxyhexanoyl-[acyl-carrier protein] <=> trans-Hex-2-enoyl-[acp] + H2O (R04954, EC 4.2.1.59). Catalysed by 3-hydroxyacyl-[acyl-carrier-protein] dehydratase: fabZ.
(8) trans-Hex-2-enoyl-[acp] => Hexanoyl-[acp]. Hexanoyl-[acp] + NAD+ <=> trans-Hex-2-enoyl-[acp] + NADH + H+ (R04955, EC 1.3.1.9). Catalysed by enoyl-[acyl-carrier protein] reductase I: fabI; enoyl-[acyl-carrier protein] reductase II: L7H23_06680. Alternatively: Hexanoyl-[acp] + NADP+ <=> trans-Hex-2-enoyl-[acp] + NADPH + H+ (R04956, EC 1.3.1.10). Catalysed by enoyl-[acyl-carrier protein] reductase I: fabI.
(9) Hexanoyl-[acp] + Malonyl-[acyl-carrier protein] => 3-Oxooctanoyl-[acp]. Hexanoyl-[acp] + Malonyl-[acyl-carrier protein] <=> 3-Oxooctanoyl-[acp] + CO2 + Acyl-carrier protein (R04957, EC 2.3.1.179). Catalysed by 3-oxoacyl-[acyl-carrier-protein] synthase II: fabF.
(10) 3-Oxooctanoyl-[acp] => (3R)-3-Hydroxyoctanoyl-[acyl-carrier protein]. (3R)-3-Hydroxyoctanoyl-[acyl-carrier protein] + NADP+ <=> 3-Oxooctanoyl-[acp] + NADPH + H+ (R04536, EC 1.1.1.100). Catalysed by 3-oxoacyl-[acyl-carrier protein] reductase: L7H23_03435, fabG, L7H23_09760, L7H23_10975, L7H23_11235, L7H23_13345, L7H23_14005, L7H23_14885, L7H23_16380.
(11) (3R)-3-Hydroxyoctanoyl-[acyl-carrier protein] => trans-Oct-2-enoyl-[acp]. (3R)-3-Hydroxyoctanoyl-[acyl-carrier protein] <=> trans-Oct-2-enoyl-[acp] + H2O (R04537, EC 4.2.1.59). Catalysed by 3-hydroxyacyl-[acyl-carrier-protein] dehydratase: fabZ.
(12) trans-Oct-2-enoyl-[acp] => Octanoyl-[acp]. Octanoyl-[acp] + NAD+ <=> trans-Oct-2-enoyl-[acp] + NADH + H+ (R04958, EC 1.3.1.9). Catalysed by enoyl-[acyl-carrier protein] reductase I: fabI; enoyl-[acyl-carrier protein] reductase II: L7H23_06680. Alternatively: Octanoyl-[acp] + NADP+ <=> trans-Oct-2-enoyl-[acp] + NADPH + H+ (R04959, EC 1.3.1.10). Catalysed by enoyl-[acyl-carrier protein] reductase I: fabI.
(13) Octanoyl-[acp] + Malonyl-[acyl-carrier protein] => 3-Oxodecanoyl-[acp]. Octanoyl-[acp] + Malonyl-[acyl-carrier protein] <=> 3-Oxodecanoyl-[acp] + CO2 + Acyl-carrier protein (R04960, EC 2.3.1.179). Catalysed by 3-oxoacyl-[acyl-carrier-protein] synthase II: fabF.
(14) 3-Oxodecanoyl-[acp] => (3R)-3-Hydroxydecanoyl-[acyl-carrier protein]. (3R)-3-Hydroxydecanoyl-[acyl-carrier protein] + NADP+ <=> 3-Oxodecanoyl-[acp] + NADPH (R04534, EC 1.1.1.100). Catalysed by 3-oxoacyl-[acyl-carrier protein] reductase: L7H23_03435, fabG, L7H23_09760, L7H23_10975, L7H23_11235, L7H23_13345, L7H23_14005, L7H23_14885, L7H23_16380.
(15) (3R)-3-Hydroxydecanoyl-[acyl-carrier protein] => trans-Dec-2-enoyl-[acp]. (3R)-3-Hydroxydecanoyl-[acyl-carrier protein] <=> trans-Dec-2-enoyl-[acp] + H2O (R04535, EC 4.2.1.59). Catalysed by 3-hydroxyacyl-[acyl-carrier-protein] dehydratase: fabZ.
(16) trans-Dec-2-enoyl-[acp] => Decanoyl-[acp]. Decanoyl-[acp] + NAD+ <=> trans-Dec-2-enoyl-[acp] + NADH + H+ (R04961, EC 1.3.1.9). Catalysed by enoyl-[acyl-carrier protein] reductase I: fabI; enoyl-[acyl-carrier protein] reductase II: L7H23_06680. Alternatively: Decanoyl-[acp] + NADP+ <=> trans-Dec-2-enoyl-[acp] + NADPH + H+ (R04962, EC 1.3.1.10). Catalysed by enoyl-[acyl-carrier protein] reductase I: fabI.
(17) Decanoyl-[acp] + Malonyl-[acyl-carrier protein] => 3-Oxododecanoyl-[acp]. Decanoyl-[acp] + Malonyl-[acyl-carrier protein] <=> 3-Oxododecanoyl-[acp] + CO2 + Acyl-carrier protein (R04963, EC 2.3.1.179). Catalysed by 3-oxoacyl-[acyl-carrier-protein] synthase II: fabF.
(18) 3-Oxododecanoyl-[acp] => (3R)-3-Hydroxydodecanoyl-[acyl-carrier protein]. (3R)-3-Hydroxydodecanoyl-[acyl-carrier protein] + NADP+ <=> 3-Oxododecanoyl-[acp] + NADPH + H+ (R04964, EC 1.1.1.100). Catalysed by 3-oxoacyl-[acyl-carrier protein] reductase: L7H23_03435, fabG, L7H23_09760, L7H23_10975, L7H23_11235, L7H23_13345, L7H23_14005, L7H23_14885, L7H23_16380.
(19) (3R)-3-Hydroxydodecanoyl-[acyl-carrier protein] => trans-Dodec-2-enoyl-[acp]. (3R)-3-Hydroxydodecanoyl-[acyl-carrier protein] <=> trans-Dodec-2-enoyl-[acp] + H2O (R04965, EC 4.2.1.59). Catalysed by 3-hydroxyacyl-[acyl-carrier-protein] dehydratase: fabZ.
(20) trans-Dodec-2-enoyl-[acp] => Dodecanoyl-[acyl-carrier protein]. Dodecanoyl-[acyl-carrier protein] + NAD+ <=> trans-Dodec-2-enoyl-[acp] + NADH + H+ (R04724, EC 1.3.1.9). Catalysed by enoyl-[acyl-carrier protein] reductase I: fabI; enoyl-[acyl-carrier protein] reductase II: L7H23_06680. Alternatively: Dodecanoyl-[acyl-carrier protein] + NADP+ <=> trans-Dodec-2-enoyl-[acp] + NADPH + H+ (R04725, EC 1.3.1.10). Catalysed by enoyl-[acyl-carrier protein] reductase I: fabI.
(21) Dodecanoyl-[acyl-carrier protein] + Malonyl-[acyl-carrier protein] => 3-Oxotetradecanoyl-[acp]. Dodecanoyl-[acyl-carrier protein] + Malonyl-[acyl-carrier protein] <=> 3-Oxotetradecanoyl-[acp] + CO2 + Acyl-carrier protein (R04726, EC 2.3.1.179). Catalysed by 3-oxoacyl-[acyl-carrier-protein] synthase II: fabF.
(22) 3-Oxotetradecanoyl-[acp] => (3R)-3-Hydroxytetradecanoyl-[acyl-carrier protein]. (3R)-3-Hydroxytetradecanoyl-[acyl-carrier protein] + NADP+ <=> 3-Oxotetradecanoyl-[acp] + NADPH + H+ (R04566, EC 1.1.1.100). Catalysed by 3-oxoacyl-[acyl-carrier protein] reductase: L7H23_03435, fabG, L7H23_09760, L7H23_10975, L7H23_11235, L7H23_13345, L7H23_14005, L7H23_14885, L7H23_16380.
(23) (3R)-3-Hydroxytetradecanoyl-[acyl-carrier protein] => trans-Tetradec-2-enoyl-[acp]. (3R)-3-Hydroxytetradecanoyl-[acyl-carrier protein] <=> trans-Tetradec-2-enoyl-[acp] + H2O (R04568, EC 4.2.1.59). Catalysed by 3-hydroxyacyl-[acyl-carrier-protein] dehydratase: fabZ.
(24) trans-Tetradec-2-enoyl-[acp] => Tetradecanoyl-[acp]. Tetradecanoyl-[acp] + NAD+ <=> trans-Tetradec-2-enoyl-[acp] + NADH + H+ (R04966, EC 1.3.1.9). Catalysed by enoyl-[acyl-carrier protein] reductase I: fabI; enoyl-[acyl-carrier protein] reductase II: L7H23_06680. Alternatively: Tetradecanoyl-[acp] + NADP+ <=> trans-Tetradec-2-enoyl-[acp] + NADPH + H+ (R04967, EC 1.3.1.10). Catalysed by enoyl-[acyl-carrier protein] reductase I: fabI.
(25) Tetradecanoyl-[acp] + Malonyl-[acyl-carrier protein] => 3-Oxohexadecanoyl-[acp]. Tetradecanoyl-[acp] + Malonyl-[acyl-carrier protein] <=> 3-Oxohexadecanoyl-[acp] + CO2 + Acyl-carrier protein (R04968, EC 2.3.1.179). Catalysed by 3-oxoacyl-[acyl-carrier-protein] synthase II: fabF.
(26) 3-Oxohexadecanoyl-[acp] => (3R)-3-Hydroxypalmitoyl-[acyl-carrier protein]. (3R)-3-Hydroxypalmitoyl-[acyl-carrier protein] + NADP+ <=> 3-Oxohexadecanoyl-[acp] + NADPH + H+ (R04543, EC 1.1.1.100). Catalysed by 3-oxoacyl-[acyl-carrier protein] reductase: L7H23_03435, fabG, L7H23_09760, L7H23_10975, L7H23_11235, L7H23_13345, L7H23_14005, L7H23_14885, L7H23_16380.
(27) (3R)-3-Hydroxypalmitoyl-[acyl-carrier protein] => trans-Hexadec-2-enoyl-[acp]. (3R)-3-Hydroxypalmitoyl-[acyl-carrier protein] <=> trans-Hexadec-2-enoyl-[acp] + H2O (R04544, EC 4.2.1.59). Catalysed by 3-hydroxyacyl-[acyl-carrier-protein] dehydratase: fabZ.
(28) trans-Hexadec-2-enoyl-[acp] => Hexadecanoyl-[acp]. Hexadecanoyl-[acp] + NAD+ <=> trans-Hexadec-2-enoyl-[acp] + NADH + H+ (R04969, EC 1.3.1.9). Catalysed by enoyl-[acyl-carrier protein] reductase I: fabI; enoyl-[acyl-carrier protein] reductase II: L7H23_06680. Alternatively: Hexadecanoyl-[acp] + NADP+ <=> trans-Hexadec-2-enoyl-[acp] + NADPH + H+ (R04970, EC 1.3.1.10). Catalysed by enoyl-[acyl-carrier protein] reductase I: fabI.

## beta-Oxidation (module M00087, complete in this genome)
(1) Palmitoyl-CoA => trans-Hexadec-2-enoyl-CoA. Palmitoyl-CoA + FAD <=> trans-Hexadec-2-enoyl-CoA + FADH2 (R01279, EC 1.3.8.7, 1.3.8.8). Catalysed by acyl-CoA dehydrogenase: L7H23_02240, L7H23_03660, L7H23_03665, L7H23_11725, L7H23_11740, L7H23_12500, L7H23_13695, L7H23_16385; long-chain-acyl-CoA dehydrogenase: L7H23_08250.
(2) trans-Hexadec-2-enoyl-CoA <=> (S)-3-Hydroxyhexadecanoyl-CoA. (S)-3-Hydroxyhexadecanoyl-CoA <=> trans-Hexadec-2-enoyl-CoA + H2O (R04738, EC 4.2.1.17). Catalysed by enoyl-CoA hydratase: L7H23_11675.
(3) (S)-3-Hydroxyhexadecanoyl-CoA <=> 3-Oxopalmitoyl-CoA. (S)-3-Hydroxyhexadecanoyl-CoA + NAD+ <=> 3-Oxopalmitoyl-CoA + NADH + H+ (R04737, EC 1.1.1.35). Catalysed by 3-hydroxyacyl-CoA dehydrogenase: L7H23_11690.
(4) 3-Oxopalmitoyl-CoA <=> Tetradecanoyl-CoA + Acetyl-CoA. Tetradecanoyl-CoA + Acetyl-CoA <=> CoA + 3-Oxopalmitoyl-CoA (R03991, EC 2.3.1.16). Catalysed by acetyl-CoA acyltransferase: L7H23_07685, L7H23_08245.
(5) Tetradecanoyl-CoA => trans-Tetradec-2-enoyl-CoA. Tetradecanoyl-CoA + FAD <=> trans-Tetradec-2-enoyl-CoA + FADH2 (R03990, EC 1.3.8.7, 1.3.8.8). Catalysed by acyl-CoA dehydrogenase: L7H23_02240, L7H23_03660, L7H23_03665, L7H23_11725, L7H23_11740, L7H23_12500, L7H23_13695, L7H23_16385; long-chain-acyl-CoA dehydrogenase: L7H23_08250.
(6) trans-Tetradec-2-enoyl-CoA <=> (S)-3-Hydroxytetradecanoyl-CoA. (S)-3-Hydroxytetradecanoyl-CoA <=> trans-Tetradec-2-enoyl-CoA + H2O (R04740, EC 4.2.1.17). Catalysed by enoyl-CoA hydratase: L7H23_11675.
(7) (S)-3-Hydroxytetradecanoyl-CoA <=> 3-Oxotetradecanoyl-CoA. (S)-3-Hydroxytetradecanoyl-CoA + NAD+ <=> 3-Oxotetradecanoyl-CoA + NADH (R04739, EC 1.1.1.35). Catalysed by 3-hydroxyacyl-CoA dehydrogenase: L7H23_11690.
(8) 3-Oxotetradecanoyl-CoA <=> Lauroyl-CoA + Acetyl-CoA. Lauroyl-CoA + Acetyl-CoA <=> CoA + 3-Oxotetradecanoyl-CoA (R03858, EC 2.3.1.16). Catalysed by acetyl-CoA acyltransferase: L7H23_07685, L7H23_08245.
(9) Lauroyl-CoA => 2-trans-Dodecenoyl-CoA. Lauroyl-CoA + FAD <=> 2-trans-Dodecenoyl-CoA + FADH2 (R03857, EC 1.3.8.7, 1.3.8.8). Catalysed by acyl-CoA dehydrogenase: L7H23_02240, L7H23_03660, L7H23_03665, L7H23_11725, L7H23_11740, L7H23_12500, L7H23_13695, L7H23_16385; long-chain-acyl-CoA dehydrogenase: L7H23_08250.
(10) 2-trans-Dodecenoyl-CoA <=> (S)-3-Hydroxydodecanoyl-CoA. (S)-3-Hydroxydodecanoyl-CoA <=> 2-trans-Dodecenoyl-CoA + H2O (R04170, EC 4.2.1.17). Catalysed by enoyl-CoA hydratase: L7H23_11675.
(11) (S)-3-Hydroxydodecanoyl-CoA <=> 3-Oxododecanoyl-CoA. (S)-3-Hydroxydodecanoyl-CoA + NAD+ <=> 3-Oxododecanoyl-CoA + NADH + H+ (R04741, EC 1.1.1.35). Catalysed by 3-hydroxyacyl-CoA dehydrogenase: L7H23_11690.
(12) 3-Oxododecanoyl-CoA <=> Decanoyl-CoA + Acetyl-CoA. Decanoyl-CoA + Acetyl-CoA <=> CoA + 3-Oxododecanoyl-CoA (R04742, EC 2.3.1.16). Catalysed by acetyl-CoA acyltransferase: L7H23_07685, L7H23_08245.
(13) Decanoyl-CoA => trans-Dec-2-enoyl-CoA. Decanoyl-CoA + FAD <=> trans-Dec-2-enoyl-CoA + FADH2 (R04754, EC 1.3.8.7, 1.3.8.8). Catalysed by acyl-CoA dehydrogenase: L7H23_02240, L7H23_03660, L7H23_03665, L7H23_11725, L7H23_11740, L7H23_12500, L7H23_13695, L7H23_16385; long-chain-acyl-CoA dehydrogenase: L7H23_08250.
(14) trans-Dec-2-enoyl-CoA <=> (S)-Hydroxydecanoyl-CoA. (S)-Hydroxydecanoyl-CoA <=> trans-Dec-2-enoyl-CoA + H2O (R04744, EC 4.2.1.17). Catalysed by enoyl-CoA hydratase: L7H23_11675.
(15) (S)-Hydroxydecanoyl-CoA <=> 3-Oxodecanoyl-CoA. (S)-Hydroxydecanoyl-CoA + NAD+ <=> 3-Oxodecanoyl-CoA + NADH + H+ (R04743, EC 1.1.1.35). Catalysed by 3-hydroxyacyl-CoA dehydrogenase: L7H23_11690.
(16) 3-Oxodecanoyl-CoA <=> Octanoyl-CoA + Acetyl-CoA. Octanoyl-CoA + Acetyl-CoA <=> CoA + 3-Oxodecanoyl-CoA (R03778, EC 2.3.1.16). Catalysed by acetyl-CoA acyltransferase: L7H23_07685, L7H23_08245.
(17) Octanoyl-CoA => trans-Oct-2-enoyl-CoA. Octanoyl-CoA + FAD <=> trans-Oct-2-enoyl-CoA + FADH2 (R03777, EC 1.3.8.7, 1.3.8.8). Catalysed by acyl-CoA dehydrogenase: L7H23_02240, L7H23_03660, L7H23_03665, L7H23_11725, L7H23_11740, L7H23_12500, L7H23_13695, L7H23_16385; long-chain-acyl-CoA dehydrogenase: L7H23_08250.
(18) trans-Oct-2-enoyl-CoA <=> (S)-3-Hydroxyoctanoyl-CoA. (S)-3-Hydroxyoctanoyl-CoA <=> trans-Oct-2-enoyl-CoA + H2O (R04746, EC 4.2.1.17). Catalysed by enoyl-CoA hydratase: L7H23_11675.
(19) (S)-3-Hydroxyoctanoyl-CoA <=> 3-Oxooctanoyl-CoA. (S)-3-Hydroxyoctanoyl-CoA + NAD+ <=> 3-Oxooctanoyl-CoA + NADH + H+ (R04745, EC 1.1.1.35). Catalysed by 3-hydroxyacyl-CoA dehydrogenase: L7H23_11690.
(20) 3-Oxooctanoyl-CoA <=> Hexanoyl-CoA + Acetyl-CoA. Hexanoyl-CoA + Acetyl-CoA <=> CoA + 3-Oxooctanoyl-CoA (R04747, EC 2.3.1.16). Catalysed by acetyl-CoA acyltransferase: L7H23_07685, L7H23_08245.
(21) Hexanoyl-CoA => trans-Hex-2-enoyl-CoA. Hexanoyl-CoA + FAD <=> trans-Hex-2-enoyl-CoA + FADH2 (R04751, EC 1.3.8.7, 1.3.8.8). Catalysed by acyl-CoA dehydrogenase: L7H23_02240, L7H23_03660, L7H23_03665, L7H23_11725, L7H23_11740, L7H23_12500, L7H23_13695, L7H23_16385; long-chain-acyl-CoA dehydrogenase: L7H23_08250.
(22) trans-Hex-2-enoyl-CoA <=> (S)-Hydroxyhexanoyl-CoA. (S)-Hydroxyhexanoyl-CoA <=> trans-Hex-2-enoyl-CoA + H2O (R04749, EC 4.2.1.17). Catalysed by enoyl-CoA hydratase: L7H23_11675.
(23) (S)-Hydroxyhexanoyl-CoA <=> 3-Oxohexanoyl-CoA. (S)-Hydroxyhexanoyl-CoA + NAD+ <=> 3-Oxohexanoyl-CoA + NADH + H+ (R04748, EC 1.1.1.35). Catalysed by 3-hydroxyacyl-CoA dehydrogenase: L7H23_11690.
(24) 3-Oxohexanoyl-CoA <=> Butanoyl-CoA + Acetyl-CoA. Acetyl-CoA + Butanoyl-CoA <=> CoA + 3-Oxohexanoyl-CoA (R01177, EC 2.3.1.16, 2.3.1.9). Catalysed by acetyl-CoA C-acetyltransferase: L7H23_02260, L7H23_03625, L7H23_03905, L7H23_06420, L7H23_06470, L7H23_15260, L7H23_17155, L7H23_17160; acetyl-CoA acyltransferase: L7H23_07685, L7H23_08245.
(25) Butanoyl-CoA <=> Crotonoyl-CoA. Butanoyl-CoA + FAD <=> FADH2 + Crotonoyl-CoA (R01175, EC 1.3.8.7). Catalysed by acyl-CoA dehydrogenase: L7H23_02240, L7H23_03660, L7H23_03665, L7H23_11725, L7H23_11740, L7H23_12500, L7H23_13695, L7H23_16385.
(26) Crotonoyl-CoA <=> (S)-3-Hydroxybutanoyl-CoA. (S)-3-Hydroxybutanoyl-CoA <=> Crotonoyl-CoA + H2O (R03026, EC 4.2.1.17). Catalysed by enoyl-CoA hydratase: L7H23_11675.
(27) (S)-3-Hydroxybutanoyl-CoA <=> Acetoacetyl-CoA. (S)-3-Hydroxybutanoyl-CoA + NAD+ <=> Acetoacetyl-CoA + NADH + H+ (R01975, EC 1.1.1.35). Catalysed by 3-hydroxyacyl-CoA dehydrogenase: L7H23_11690.
(28) Acetoacetyl-CoA <=> Acetyl-CoA. 2 Acetyl-CoA <=> CoA + Acetoacetyl-CoA (R00238, EC 2.3.1.16, 2.3.1.9). Catalysed by acetyl-CoA C-acetyltransferase: L7H23_02260, L7H23_03625, L7H23_03905, L7H23_06420, L7H23_06470, L7H23_15260, L7H23_17155, L7H23_17160; acetyl-CoA acyltransferase: L7H23_07685, L7H23_08245.

## Fatty acid biosynthesis, initiation (module M00082, complete in this genome)
(1) Acetyl-CoA => Malonyl-CoA. ATP + Acetyl-CoA + HCO3- <=> ADP + Orthophosphate + Malonyl-CoA (R00742, EC 6.4.1.2). Catalysed by acetyl-CoA carboxylase, biotin carboxylase subunit: accC (L7H23_16835); acetyl-CoA carboxylase carboxyl transferase subunit alpha: L7H23_15320; acetyl-CoA carboxylase carboxyl transferase subunit beta: accD (L7H23_01890); acetyl-CoA carboxylase biotin carboxyl carrier protein: accB (L7H23_16840).
(2) Malonyl-CoA => Malonyl-[acyl-carrier protein]. Malonyl-CoA + Acyl-carrier protein <=> CoA + Malonyl-[acyl-carrier protein] (R01626, EC 2.3.1.39). Catalysed by [acyl-carrier-protein] S-malonyltransferase: fabD (L7H23_05995), L7H23_09905.
(3) From the substrate of step 1: Acetyl-CoA => Acetyl-[acyl-carrier protein]. Reaction R01624. No gene is listed for this step.
(4) Acetyl-[acyl-carrier protein] + Malonyl-[acyl-carrier protein] => Acetoacetyl-[acp]. Reaction R04355 (fabF), as in step 1 of module M00083.
Alternative to steps 3-4: Acetyl-CoA + Malonyl-[acyl-carrier protein] => Acetoacetyl-[acp]. Acetyl-CoA + Malonyl-[acyl-carrier protein] <=> Acetoacetyl-[acp] + CoA + CO2 (R10707, EC 2.3.1.180). Catalysed by 3-oxoacyl-[acyl-carrier-protein] synthase III: L7H23_16950.

## Further reactions
Hexadecanoic acid => Palmitoyl-CoA. ATP + Hexadecanoic acid + CoA <=> AMP + Palmitoyl-CoA + Diphosphate (R01280, EC 6.2.1.3). Catalysed by long-chain-fatty-acid---CoA ligase: L7H23_13605, L7H23_17380.
Hexadecanoyl-[acp] => 3-Oxostearoyl-[acp]. Hexadecanoyl-[acp] + Malonyl-[acyl-carrier protein] <=> 3-Oxostearoyl-[acp] + Acyl-carrier protein + CO2 (R07762, EC 2.3.1.179). Catalysed by 3-oxoacyl-[acyl-carrier-protein] synthase II: fabF.
3-Oxostearoyl-[acp] => (3R)-3-Hydroxyoctadecanoyl-[acyl-carrier protein]. 3-Oxostearoyl-[acp] + NADPH + H+ <=> (3R)-3-Hydroxyoctadecanoyl-[acyl-carrier protein] + NADP+ (R07763, EC 1.1.1.100). Catalysed by 3-oxoacyl-[acyl-carrier protein] reductase: L7H23_03435, fabG, L7H23_09760, L7H23_10975, L7H23_11235, L7H23_13345, L7H23_14005, L7H23_14885, L7H23_16380.
(3R)-3-Hydroxyoctadecanoyl-[acyl-carrier protein] => (2E)-Octadecenoyl-[acp]. (3R)-3-Hydroxyoctadecanoyl-[acyl-carrier protein] <=> (2E)-Octadecenoyl-[acp] + H2O (R07764, EC 2.3.1.-, 4.2.1.-). Catalysed by 3-hydroxyacyl-[acyl-carrier-protein] dehydratase: fabZ.
(2E)-Octadecenoyl-[acp] => Octadecanoyl-[acyl-carrier protein]. (2E)-Octadecenoyl-[acp] + NADH + H+ <=> Octadecanoyl-[acyl-carrier protein] + NAD+ (R07765, EC 1.3.1.9). Catalysed by enoyl-[acyl-carrier protein] reductase I: fabI; enoyl-[acyl-carrier protein] reductase II: L7H23_06680.
Links Stearoyl-CoA and Oleoyl-CoA. Stearoyl-CoA + 2 Ferrocytochrome b5 + Oxygen + 2 H+ <=> Oleoyl-CoA + 2 Ferricytochrome b5 + 2 H2O (R02222, EC 1.14.19.1). Catalysed by stearoyl-CoA desaturase (Delta-9 desaturase): L7H23_12490.

## Modules complete in this genome
beta-Oxidation, acyl-CoA synthesis (M00086)
Fatty acid biosynthesis, initiation (M00082)
Fatty acid biosynthesis, elongation (M00083)
beta-Oxidation (M00087)
